AGORA2 Mycobacterium avium subsp paratuberculosis S5: genome-scale metabolic model of Mycobacterium avium subsp paratuberculosis S5 (version 2.01)
AGORA2 reconstructs the metabolism of human-associated microbes: drafts from KBase/ModelSEED refined with the DEMETER pipeline (Heinken et al. 2023, PMID 36658342).

The model has 1700 reactions, 1686 metabolites and 1478 genes. Metabolites by compartment: cytoplasm 1570, extracellular 116.
Reactions are grouped by the subsystem they have in other AGORA2 strains.

Subsystems (reactions, genes):
- Glycerophospholipid metabolism: 174, 66
- Fatty acid synthesis: 164, 136
- Exchange/demand reaction: 133, 107
- Transport, extracellular: 108, 68
- Nucleotide interconversion: 62, 55
- Cell wall biosynthesis: 61, 34
- Valine, leucine, and isoleucine metabolism: 49, 154
- Xenobiotics metabolism: 46, 70
- Arginine and proline metabolism: 37, 38
- Glycolysis/gluconeogenesis: 34, 75
- Vitamin B12 metabolism: 32, 23
- Methionine and cysteine metabolism: 30, 44
- Respiration: 28, 55
- Folate metabolism: 27, 26
- Fatty acid oxidation: 25, 57
- Citric acid cycle: 23, 39
- Flavonoid, isoflavonoid, and polyphenol metabolism: 23, 27
- Pentose phosphate pathway: 22, 37
- Pyruvate metabolism: 20, 57
- Ubiquinone and other terpenoid-quinone biosynthesis: 19, 14
- Glycine, serine, alanine, and threonine metabolism: 19, 40
- NAD metabolism: 19, 24
- Lysine metabolism: 18, 32
- Peptide metabolism: 18, 4
- Terpenoid backbone biosynthesis: 17, 16
- Propanoate metabolism: 16, 61
- Tryptophan metabolism: 16, 63
- Histidine metabolism: 16, 36
- Miscellaneous: 15, 43
- Fructose and mannose metabolism: 15, 29
- Starch and sucrose metabolism: 15, 18
- Phenylalanine metabolism: 15, 21
- Glyoxylate and dicarboxylate metabolism: 14, 39
- Reactions with no subsystem: 14, 5
- Sulfur metabolism: 14, 32
- Thiamine metabolism: 13, 20
- Vitamin B2 metabolism: 13, 12
- CoA synthesis: 12, 14
- Purine catabolism: 12, 15
- Glutamate metabolism: 12, 19
- Aminosugar metabolism: 12, 11
- Pyrimidine catabolism: 11, 14
- Butanoate metabolism: 11, 48
- Vitamin B6 metabolism: 11, 23
- Purine synthesis: 11, 12
- Tyrosine metabolism: 10, 26
- Alanine and aspartate metabolism: 10, 12
- Beta-alanine metabolism: 9, 32
- Pyrimidine synthesis: 9, 14
- Heme synthesis: 9, 11
- Glutathione metabolism: 8, 11
- Urea cycle: 8, 17
- Biotin metabolism: 8, 6
- Pentose and glucuronate interconversions: 8, 12
- Drug metabolism: 6, 3
- Sphingolipid metabolism: 6, 3
- Nitrogen metabolism: 6, 5
- Nucleotide salvage pathway: 5, 7
- Others: 5, 5
- Selenoamino acid metabolism: 5, 11
- Inositol phosphate metabolism: 5, 8
- Unassigned: 5, 4
- Benzoate degradation: 4, 10
- Steroid metabolism: 4, 6
- Phenylpropanoid biosynthesis: 4, 2
- Galactose metabolism: 4, 6
- Cholesterol metabolism: 4, 5
- Squalene and cholesterol synthesis: 4, 5
- Methane metabolism: 4, 3
- Bile acid synthesis: 4, 14
- Vitamin A metabolism: 4, 13
- Zeatin biosynthesis: 3, 4
- Aminobenzoate degradation: 3, 5
- N-glycan degradation: 3, 3
- Nucleotide sugar metabolism: 3, 5
- Bile acid metabolism: 3, 6
- Lipopolysaccharide biosynthesis: 3, 4
- Fatty acid biosynthesis: 3, 2
- Limonene and pinene degradation: 3, 4
- Porphyrin and chlorophyll metabolism: 3, 2
- ROS detoxification: 3, 16
- Chlorocyclohexane and chlorobenzene degradation: 2, 1
- Toluene degradation: 2, 3
- Carbon fixation pathways in prokaryotes: 2, 59
- Indole alkaloid biosynthesis: 2, 1
- Atrazine degradation: 2, 2
- Diterpenoid biosynthesis: 2, 1
- tRNA Charging: 2, 3
- Geraniol degradation: 2, 4
- Tetrahydrobiopterin metabolism: 2, 2
- Taurine and hypotaurine metabolism: 2, 3
- Histone phosphorylation: 2, 4
- Isoquinoline alkaloid biosynthesis: 2, 3
- C5-branched dibasic acid metabolism: 1, 2
- Oxidative phosphorylation: 1, 4
- Nicotine degradation: 1, 1
- Ascorbate and aldarate metabolism: 1, 2
- Biosynthesis of siderophore group nonribosomal peptides: 1, 2
- Primary amine metabolism: 1, 6
- O-glycan degradation: 1, 2
- D-Arginine and D-ornithine metabolism: 1, 1
- Cyanoamino acid metabolism: 1, 2
- Carbon fixation in photosynthetic organisms: 1, 1
- Plant polysaccharide degradation: 1, 1
- CoA catabolism: 1, 1